Drug metabolism in Shigella dysenteriae 225 75
Subsystem of AGORA2 Shigella dysenteriae 225 75, a genome-scale metabolic model of Shigella dysenteriae 225 75, version 2.01. It holds 181 reactions and 3 genes.

1. 1-hydroxy S-ibuprofen beta-glucuronidase
   1-hydroxy S-ibuprofen-glucuronide + H2O → 1-hydroxy S-ibuprofen + D-glucuronate + H+  (cytosol)
   Genes: 766143.3.1950_56.peg

2. 1-OH-midazolam-glucuronide beta-glucuronidase
   1-OH-midazolam-glucuronide + H2O → 1-OH-midazolam + D-glucuronate  (cytosol)
   Genes: 766143.3.1950_56.peg

3. 2-hydroxy-atorvastatin-acyl-glucuronide beta-glucuronidase
   2-hydroxy-atorvastatin-acyl-glucuronide + H2O → 2-hydroxy-atorvastatin-acid / ortho-hydroxy-atorvastatin acid + D-glucuronate + H+  (cytosol)
   Genes: 766143.3.1950_56.peg

4. 2-hydroxy-atorvastatin-lactone-glucuronide beta-glucuronidase
   2-hydroxy-atorvastatin-lactone-glucuronide + H2O → 2-hydroxy-atorvastatin-lactone / ortho-hydroxy-atorvastatin lactone + D-glucuronate  (cytosol)
   Genes: 766143.3.1950_56.peg

5. 2-hydroxy-S-ibuprofen beta-glucuronidase
   2-hydroxy S-ibuprofen-glucuronide + H2O → 2-hydroxy-S-ibuprofen + D-glucuronate + H+  (cytosol)
   Genes: 766143.3.1950_56.peg

6. 2-Hydroxy Carbamazepine Glucuronide beta-glucuronidase
   2-Hydroxy Carbamazepine Glucuronide + H2O → 2-Hydroxycarbamazepine + D-glucuronate  (cytosol)
   Genes: 766143.3.1950_56.peg

7. 2-Hydroxymetronidazole Glucuronide beta-glucuronidase
   2-Hydroxymetronidazole Glucuronide + H2O → 2-Hydroxymetronidazole + D-glucuronate  (cytosol)
   Genes: 766143.3.1950_56.peg

8. 3-hydroxy S-ibuprofen beta-glucuronidase
   3-hydroxy S-ibuprofen-glucuronide + H2O → 3-hydroxy S-ibuprofen + D-glucuronate + H+  (cytosol)
   Genes: 766143.3.1950_56.peg

9. 3-Hydroxy Carbamazepine Glucuronide beta-glucuronidase
   3-Hydroxy Carbamazepine Glucuronide + H2O → 3-Hydroxycarbamazepine + D-glucuronate  (cytosol)
   Genes: 766143.3.1950_56.peg

10. 3-Hydroxydesloratadine Glucuronide beta-glucuronidase
   3-Hydroxydesloratadine Glucuronide + H2O → 3-Hydroxydesloratadine + D-glucuronate  (cytosol)
   Genes: 766143.3.1950_56.peg

11. 3-Hydroxy N-Desethylamiodarone Glucuronide (3-Hydroxy_MDEA_Glc) (M15) beta-glucuronidase
   3-Hydroxy N-Desethylamiodarone Glucuronide (3-Hydroxy_MDEA_Glc) (M15) + H2O → 3-Hydroxy N-Desethylamiodarone (3-Hydroxy_MDEA) (M8) + D-glucuronate  (cytosol)
   Genes: 766143.3.1950_56.peg

12. 3-Hydroxymorphinan O-Glucuronide beta-glucuronidase
   3-Hydroxymorphinan O-Glucuronide + H2O → 3-Hydroxymorphinan + D-glucuronate  (cytosol)
   Genes: 766143.3.1950_56.peg

13. 4-Dehydroxytempol 1-O-Glucuronide beta-glucuronidase
   4-Dehydroxytempol 1-O-Glucuronide + H2O → 4-Dehydroxytempol + D-glucuronate + H+  (cytosol)
   Genes: 766143.3.1950_56.peg

14. 4-OH-midazolam-glucuronide beta-glucuronidase
   4-OH-midazolam-glucuronide + H2O → 4-OH-midazolam + D-glucuronate  (cytosol)
   Genes: 766143.3.1950_56.peg

15. 4-Hydroxydiclofenac Glucuronide beta-glucuronidase
   4-Hydroxydiclofenac Glucuronide + H2O → 4-Hydroxydiclofenac + D-glucuronate + H+  (cytosol)
   Genes: 766143.3.1950_56.peg

16. 4-Hydroxybenzyl Ketoprofen Glucuronide beta-glucuronidase
   4-Hydroxybenzyl Ketoprofen Glucuronide + H2O → 4-Hydroxybenzyl Ketoprofen + D-glucuronate + H+  (cytosol)
   Genes: 766143.3.1950_56.peg

17. 4-Hydroxy Levamisole Glucuronide beta-glucuronidase
   4-Hydroxy Levamisole Glucuronide + H2O → 4-Hydroxy Levamisole (M1) + D-glucuronate  (cytosol)
   Genes: 766143.3.1950_56.peg

18. 4-Hydroxymethamphetamine Glucuronide beta-glucuronidase
   4-Hydroxymethamphetamine Glucuronide + H2O → 4-Hydroxymethamphetamine + D-glucuronate + H+  (cytosol)
   Genes: 766143.3.1950_56.peg

19. 4-Hydroxypropranolol Glucuronide beta-glucuronidase
   4-Hydroxypropranolol Glucuronide + H2O → 4-Hydroxypropanolol + D-glucuronate  (cytosol)
   Genes: 766143.3.1950_56.peg

20. 4-Hydroxy Triazolam Glucuronide beta-glucuronidase
   4-Hydroxy Triazolam Glucuronide + H2O → 4-Hydroxytriazolam + D-glucuronate  (cytosol)
   Genes: 766143.3.1950_56.peg

21. 4-Hydroxyvoriconazole Glucuronide beta-glucuronidase
   4-Hydroxyvoriconazole Glucuronide + H2O → 4-Hydroxyvoriconazole + D-glucuronate + H+  (cytosol)
   Genes: 766143.3.1950_56.peg

22. Dihydrouracil Dehydrogenase (NADP) (5,6-dihydro-fluorouracil)
   5,6-Dihydro-5-fluorouracil + NADP+ ⇌ 5-Fluorouracil + H+ + NADPH  (cytosol)
   Genes: 766143.3.1112_36.peg or 766143.3.2369_36.peg

23. 5-hydroxy-fluvastatin-glucuronide beta-glucuronidase
   5-hydroxy-fluvastatin-glucuronide + H2O → 5-hydroxy-fluvastatin + D-glucuronate  (cytosol)
   Genes: 766143.3.1950_56.peg

24. 5-Hydroxy-Sulfapyridine-O-Glucuronide beta-glucuronidase
   5-Hydroxy-Sulfapyridine-O-Glucuronide + H2O → 5-Hydroxy-Sulfapyridine + D-glucuronate + H+  (cytosol)
   Genes: 766143.3.1950_56.peg

25. 6-beta-OH-gliclazide-glucuronide beta-glucuronidase
   6-beta-OH-gliclazide-glucuronide + H2O → 6-beta-OH-gliclazide + D-glucuronate  (cytosol)
   Genes: 766143.3.1950_56.peg

26. 6-hydroxy-fluvastatin-glucuronide beta-glucuronidase
   6-hydroxy-fluvastatin-glucuronide + H2O → 6-hydroxy-fluvastatin + D-glucuronate  (cytosol)
   Genes: 766143.3.1950_56.peg

27. 7-beta-OH-gliclazide beta-glucuronidase
   7-beta-OH-gliclazide-glucuronide + H2O → 7-beta-OH-gliclazide + D-glucuronate  (cytosol)
   Genes: 766143.3.1950_56.peg

28. 7-hydroxy-Efavirenz Glucuronide beta-glucuronidase
   7-hydroxy-Efavirenz Glucuronide + H2O → 7-hydroxy-Efavirenz + D-glucuronate + H+  (cytosol)
   Genes: 766143.3.1950_56.peg

29. 8 14-Dihydroxyefavirenz Glucuronide beta-glucuronidase
   8,14-Dihydroxyefavirenz Glucuronide + H2O → 8,14-Dihydroxyefavirenz + D-glucuronate + H+  (cytosol)
   Genes: 766143.3.1950_56.peg

30. 8-hydroxy-Efavirenz Glucuronide beta-glucuronidase
   8-hydroxy-Efavirenz Glucuronide + H2O → 8-hydroxy-Efavirenz + D-glucuronate + H+  (cytosol)
   Genes: 766143.3.1950_56.peg

31. Acetaminophen glucuronide beta-glucuronidase
   Acetaminophen glucuronide + H2O → acetaminophen/ paracetamol + D-glucuronate  (cytosol)
   Genes: 766143.3.1950_56.peg

32. Acetaminophen Glucuronide beta-glucuronidase
   Acetaminophen Glucuronide + H2O → acetaminophen/ paracetamol + D-glucuronate  (cytosol)
   Genes: 766143.3.1950_56.peg

33. Acetyl 4-Aminobenzoylglycine Glucuronide beta-glucuronidase
   Acetyl 4-Aminobenzoylglycine Glucuronide + H2O → Acetyl 4-Aminobenzoylglycine + D-glucuronate  (cytosol)
   Genes: 766143.3.1950_56.peg

34. Glycerone Phosphate Phosphohydrolase (Fostamatinib), periplasmatic
   O2 [periplasm] + R788 (Fostamatinib) [periplasm] → CO2 [periplasm] + H+ [cytosol] + phosphate [cytosol] + R406 [periplasm]

35. 4-Hydroxyalprazolam Glucuronide beta-glucuronidase
   4-Hydroxyalprazolam Glucuronide + H2O → 4-Hydroxyalprazolam + D-glucuronate  (cytosol)
   Genes: 766143.3.1950_56.peg

36. Alpha-Hydroxyalprazolam Glucuronide beta-glucuronidase
   Alpha-Hydroxyalprazolam Glucuronide + H2O → Alpha-Hydroxyalprazolam + D-glucuronate  (cytosol)
   Genes: 766143.3.1950_56.peg

37. Desmethylalfentanil Glucuronide (AM14 Glucuronide) beta-glucuronidase
   Desmethylalfentanil Glucuronide (AM14 Glucuronide) + H2O → Desmethylalfentanil (AM14) + D-glucuronate + H+  (cytosol)
   Genes: 766143.3.1950_56.peg

38. AM1c-glucuronide (cyclosporine) beta-glucuronidase
   AM1c-glucuronide (cyclosporine) + H2O → AM1c (cyclosporine) + D-glucuronate  (cytosol)
   Genes: 766143.3.1950_56.peg

39. N-(4-Hydroxyphenyl)Propanamide Glucuronide (AM5 Glucuronide) beta-glucuronidase
   N-(4-Hydroxyphenyl)Propanamide Glucuronide (AM5 Glucuronide) + H2O → N-(4-Hydroxyphenyl)Propanamide (AM5) + D-glucuronate + H+  (cytosol)
   Genes: 766143.3.1950_56.peg

40. Desmethylnoralfentanil Glucuronide (AM6 Glucuronide) beta-glucuronidase
   Desmethylnoralfentanil Glucuronide (AM6 Glucuronide) + H2O → Desmethylnoralfentanil (AM6) + D-glucuronate + H+  (cytosol)
   Genes: 766143.3.1950_56.peg

41. Carboxylamiodarone Glucuronide (M19) beta-glucuronidase
   Carboxylamiodarone Glucuronide (M19) + H2O → Carboxylamiodarone (M12) + D-glucuronate + H+  (cytosol)
   Genes: 766143.3.1950_56.peg

42. Amiodarone Glucuronide (M16) beta-glucuronidase
   Amiodarone Glucuronide (M16) + H2O → Amiodarone + D-glucuronate + H+  (cytosol)
   Genes: 766143.3.1950_56.peg

43. Amantadine M6 Glucuronide beta-glucuronidase
   Amantadine M6 Glucuronide + H2O → Oxidation Product Of M3 M6 + D-glucuronate  (cytosol)
   Genes: 766143.3.1950_56.peg

44. 4-Aminobenzoylglycine Glucuronide beta-glucuronidase
   4-Aminobenzoylglycine Glucuronide + H2O → 4-Aminobenzoylglycine + D-glucuronate  (cytosol)
   Genes: 766143.3.1950_56.peg

45. atorvastatin-acyl-glucuronide / G2 beta-glucuronidase
   atorvastatin-acyl-glucuronide / G2 → atorvastatin-lactone + D-glucuronate  (cytosol)
   Genes: 766143.3.1950_56.peg

46. atorvastatin-ether-glucuronide -G1 beta-glucuronidase
   atorvastatin-ether-glucuronide -G1 + 2 H2O → atorvastatin-acid + 2 D-glucuronate  (cytosol)
   Genes: 766143.3.1950_56.peg

47. atorvastatin-lactone-ether-glucuronide / G3 beta-glucuronidase
   atorvastatin-lactone-ether-glucuronide / G3 + H2O → atorvastatin-lactone + D-glucuronate  (cytosol)
   Genes: 766143.3.1950_56.peg

48. Bis-(P-Hydroxy-Phenyl)-Pyridyl-2-Methane Glucuronide beta-glucuronidase
   Bis-(P-Hydroxy-Phenyl)-Pyridyl-2-Methane Glucuronide + H2O → (Bis-(P-Hydroxyphenyl)-Pyridyl-2-Methane + D-glucuronate + H+  (cytosol)
   Genes: 766143.3.1950_56.peg

49. BILR M10 beta-glucuronidase
   BILR M10 + H2O → BILR 355 + D-glucuronate + H+  (cytosol)
   Genes: 766143.3.1950_56.peg

50. BILR M12 beta-glucuronidase
   BILR M12 + H2O → BILR M7 + D-glucuronate + H+  (cytosol)
   Genes: 766143.3.1950_56.peg

51. BILR M15 beta-glucuronidase
   BILR M15 + H2O → BILR M14 + D-glucuronate + H+  (cytosol)
   Genes: 766143.3.1950_56.peg

52. BILR M16 beta-glucuronidase
   BILR M16 + H2O → BILR 355 + D-glucuronate + H+  (cytosol)
   Genes: 766143.3.1950_56.peg

53. Bosentan Glucuronide beta-glucuronidase
   Bosentan Glucuronide + H2O → Bosentan + D-glucuronate + H+  (cytosol)
   Genes: 766143.3.1950_56.peg

54. Benzoic Acid Glucuronide beta-glucuronidase
   Benzoic Acid Glucuronide + H2O → benzoate + D-glucuronate + H+  (cytosol)
   Genes: 766143.3.1950_56.peg

55. Chloramphenicol Microbiota nitroreduction, periplasmatic
   Chloramphenicol [periplasm] + H+ [cytosol] + NADPH [cytosol] ⇌ H2O [cytosol] + NADP+ [cytosol] + Nitrosochloramphenicol [periplasm]

56. S-carboxy ibuprofen beta-glucuronidase
   S-carboxy ibuprofen glucuronide + H2O → S-carboxy ibuprofen + D-glucuronate + H+  (cytosol)
   Genes: 766143.3.1950_56.peg

57. Carbamazepine Glucuronide beta-glucuronidase
   Carbamazepine Glucuronide + H2O → Carbamazepine + D-glucuronate  (cytosol)
   Genes: 766143.3.1950_56.peg

58. Cytochrome Cbb3 oxidase (Ubiquinol), periplasmatic
   4 H+ [cytosol] + 0.5 O2 [cytosol] + Ubiquinol-8 [cytosol] → H2O [cytosol] + 4 H+ [periplasm] + Ubiquinone-8 [cytosol]

59. CD6168 Glucuronide beta-glucuronidase
   CD6168 Glucuronide + H2O → CD6168 + D-glucuronate + 2 H+  (cytosol)
   Genes: 766143.3.1950_56.peg

60. Chloramphenicol 3-Glucuronide beta-glucuronidase
   Chloramphenicol 3-Glucuronide + H2O → Chloramphenicol + D-glucuronate  (cytosol)
   Genes: 766143.3.1950_56.peg

61. Carboxycelecoxib Glucuronide beta-glucuronidase
   Carboxycelecoxib Glucuronide + H2O → Carboxycelecoxib + D-glucuronate + H+  (cytosol)
   Genes: 766143.3.1950_56.peg

62. Celecoxib Glucuronide beta-glucuronidase
   Celecoxib Glucuronide + H2O → Celecoxib + D-glucuronate  (cytosol)
   Genes: 766143.3.1950_56.peg

63. Clopidogrel Acyl-Beta-D-Glucuronide beta-glucuronidase
   Clopidogrel Acyl-Beta-D-Glucuronide + H2O → Clopidogrel Carboxylic Acid + D-glucuronate  (cytosol)
   Genes: 766143.3.1950_56.peg

64. cerivastatin-M1-glucuronide beta-glucuronidase
   cerivastatin-M1-glucuronide + H2O → cerivastatin-M1 + D-glucuronate  (cytosol)
   Genes: 766143.3.1950_56.peg

65. cerivastatin-M23-glucuronide beta-glucuronidase
   cerivastatin-M23-glucuronide + H2O → cerivastatin-M23 + D-glucuronate  (cytosol)
   Genes: 766143.3.1950_56.peg

66. Clonazepam Microbiota nitroreduction, periplasmatic
   Clonazepam [periplasm] + 3 H+ [cytosol] + 3 NADPH [cytosol] ⇌ 7-Aminoclonazepam [periplasm] + 2 H2O [cytosol] + 3 NADP+ [cytosol]

67. Deaminated Amiodarone Glucuronide (M14) beta-glucuronidase
   Deaminated Amiodarone Glucuronide (M14) + H2O → Deaminated Amiodarone (M5) + D-glucuronate  (cytosol)
   Genes: 766143.3.1950_56.peg

68. Diclofenac Acyl Glucuronide beta-glucuronidase
   Diclofenac Acyl Glucuronide + H2O → Diclofenac + D-glucuronate + H+  (cytosol)
   Genes: 766143.3.1950_56.peg

69. Di-N-Desethylamiodarone Glucuronide Conjugate (DDEA_Glc) beta-glucuronidase
   Di-N-Desethylamiodarone Glucuronide Conjugate (DDEA_Glc) + H2O → Di-N-Desethylamiodarone (DDEA) + D-glucuronate  (cytosol)
   Genes: 766143.3.1950_56.peg

70. Desmethylastemozole Glucuronide beta-glucuronidase
   Desmethylastemozole Glucuronide + H2O → Desmethylastemizole + D-glucuronate  (cytosol)
   Genes: 766143.3.1950_56.peg

71. Digoxin 16-Glucuronide beta-glucuronidase
   Digoxin 16-Glucuronide + H2O → Digoxin + D-glucuronate + H+  (cytosol)
   Genes: 766143.3.1950_56.peg

72. Deleobuvir Glucuronide beta-glucuronidase
   Deleobuvir Glucuronide + H2O → Deleobuvir + D-glucuronate + 2 H+  (cytosol)
   Genes: 766143.3.1950_56.peg

73. Donepezil Metabolite M11 beta-glucuronidase
   Donepezil Metabolite M11 + H2O → 6-O-Desmethyldonepezil + D-glucuronate  (cytosol)
   Genes: 766143.3.1950_56.peg

74. Donepezil Metabolite M12 beta-glucuronidase
   Donepezil Metabolite M12 + H2O → 5-O-Desmethyl Donepezil + D-glucuronate  (cytosol)
   Genes: 766143.3.1950_56.peg

75. Donepezil Metabolite M13 beta-glucuronidase
   Donepezil Metabolite M13 + H2O → Donepezil Metabolite M9 + D-glucuronate  (cytosol)
   Genes: 766143.3.1950_56.peg

76. Donepezil Metabolite M14 beta-glucuronidase
   Donepezil Metabolite M14 + H2O → Donepezil Metabolite M9 + D-glucuronate  (cytosol)
   Genes: 766143.3.1950_56.peg

77. Etravarine Dihydroxylated Glucuronide beta-glucuronidase
   Etravarine Dihydroxylated Glucuronide + H2O → Etravarine Dihydroxylated (M4, M5, M6) + D-glucuronate + H+  (cytosol)
   Genes: 766143.3.1950_56.peg

78. Dihydroxyvoriconazole Glucuronide beta-glucuronidase
   Dihydroxyvoriconazole Glucuronide + H2O → Dihydroxyvoriconazole + D-glucuronate + H+  (cytosol)
   Genes: 766143.3.1950_56.peg

79. Dextrorphan O-Glucuronide beta-glucuronidase
   Dextrorphan O-Glucuronide + H2O → Dextrorphan + D-glucuronate + H+  (cytosol)
   Genes: 766143.3.1950_56.peg

80. Efavirenz Glucuronide beta-glucuronidase
   Efavirenz Glucuronide + H2O → Efavirenz + D-glucuronate + H+  (cytosol)
   Genes: 766143.3.1950_56.peg

81. Eltrombopag Glucuronide (M2) beta-glucuronidase
   Eltrombopag Glucuronide (M2) + H2O → Eltrombopag + D-glucuronate + H+  (cytosol)
   Genes: 766143.3.1950_56.peg

82. Eltrombopag M4 (Glucuronide Conjugate) beta-glucuronidase
   Eltrombopag M4 (Glucuronide Conjugate) + H2O → D-glucuronate + H+ + Sb_Y (Intermediate Of M4)  (cytosol)
   Genes: 766143.3.1950_56.peg

83. Estradiol-17-glucuronide beta-glucuronidase
   17beta-estradiol 3-glucosiduronic acid + H2O → Estradiol c + D-glucuronate + H+  (cytosol)
   Genes: 766143.3.1950_56.peg

84. Estriol-16-glucuronide beta-glucuronidase
   16-Glucuronide-estriol + H2O → Estriol c + D-glucuronate + H+  (cytosol)
   Genes: 766143.3.1950_56.peg

85. Estrone-3-glucuronide beta-glucuronidase
   estrone 3-glucosiduronic acid + H2O → Estrone cytosol + D-glucuronate + H+  (cytosol)
   Genes: 766143.3.1950_56.peg

86. Ezetimibe Glucuronide beta-glucuronidase
   Ezetimibe Glucuronide + H2O → Ezetimibe + D-glucuronate  (cytosol)
   Genes: 766143.3.1950_56.peg

87. fluvstatin-glucuronide beta-glucuronidase
   fluvstatin-glucuronide + H2O → fluvastatin + D-glucuronate  (cytosol)
   Genes: 766143.3.1950_56.peg

88. des-isopropyl-dihydro-fluvastatin-tetranor-glucuronide beta-glucuronidase
   des-isopropyl-dihydro-fluvastatin-tetranor-glucuronide + H2O → des-isopropyl-dihydro-fluvastatin-tetranor + D-glucuronate  (cytosol)
   Genes: 766143.3.1950_56.peg

89. Galantamine Glucuronide beta-glucuronidase
   Galantamine Glucuronide + H2O → D-glucuronate + Galantamine  (cytosol)
   Genes: 766143.3.1950_56.peg

90. Gemfibrozil 1-O-Beta-Glucuronide beta-glucuronidase
   Gemfibrozil 1-O-Beta-Glucuronide + H2O → D-glucuronate + Gemfibrozil + H+  (cytosol)
   Genes: 766143.3.1950_56.peg

91. M3 Glucuronide beta-glucuronidase
   M3 Glucuronide + H2O → D-glucuronate + Gemfibrozil M3 (Benzoic Acid Metabolite) + H+  (cytosol)
   Genes: 766143.3.1950_56.peg

92. M2 Glucuronide beta-glucuronidase
   M2 Glucuronide + H2O → D-glucuronate + Gemfibrozil M2 (Benzyl Alcohol Metabolite) + H+  (cytosol)
   Genes: 766143.3.1950_56.peg

93. M1 Glucuronide beta-glucuronidase
   M1 Glucuronide + H2O → D-glucuronate + Gemfibrozil M1 (4-Ring Hydroxylated Metabolite) + H+  (cytosol)
   Genes: 766143.3.1950_56.peg

94. glucuronide-thiomethyl-acetaminophen conjugate beta-glucuronidase
   glucuronide-thiomethyl-acetaminophen conjugate + H2O → D-glucuronate + thiomethyl-conjugate-acetaminophen  (cytosol)
   Genes: 766143.3.1950_56.peg

95. H+/K+ Gastric/Non-Gastric P-ATPase And ABC ATPase, periplasmatic, EC 3.6.3.10, 3.6.3.12
   ATP [cytosol] + H2O [cytosol] + potassium [periplasm] → ADP [cytosol] + H+ [periplasm] + potassium [cytosol] + phosphate [cytosol]

96. Hesperetin 3 7-Diglucuronide beta-glucuronidase
   H2O + Hesperetin 3,7-Diglucuronide → D-glucuronate + Hesperetin 7-O-Glucuronide (Aglycone Of Hesperidin)  (cytosol)
   Genes: 766143.3.1950_56.peg

97. Hesperetin 7-O-Glucuronide (Aglycone Of Hesperidin) beta-glucuronidase
   H2O + Hesperetin 7-O-Glucuronide (Aglycone Of Hesperidin) → D-glucuronate + Hesperetin  (cytosol)
   Genes: 766143.3.1950_56.peg

98. Hesperetin 3 7-Diglucuronide beta-glucuronidase
   H2O + Hesperetin 3,7-Diglucuronide → D-glucuronate + Hesperetin 3-O-Glucuronide (Aglycone Of Hesperidin)  (cytosol)
   Genes: 766143.3.1950_56.peg

99. Hesperetin 3-O-Glucuronide (Aglycone Of Hesperidin) beta-glucuronidase
   H2O + Hesperetin 3-O-Glucuronide (Aglycone Of Hesperidin) → D-glucuronate + Hesperetin  (cytosol)
   Genes: 766143.3.1950_56.peg

100. Hesperetin 3-O-Glucuronide 7-Sulfate beta-glucuronidase
   H2O + Hesperetin 3-O-Glucuronide 7-Sulfate → D-glucuronate + H+ + Hesperetin 7-O-Sulfate  (cytosol)
   Genes: 766143.3.1950_56.peg

101. Hesperetin 7-O-Glucuronide 3-Sulfate beta-glucuronidase
   H2O + Hesperetin 7-O-Glucuronide 3-Sulfate → D-glucuronate + H+ + Hesperetin 3-O-Sulfate  (cytosol)
   Genes: 766143.3.1950_56.peg

102. ibuprofen acyl glucuronide beta-glucuronidase
   H2O + ibuprofen acyl glucuronide → D-glucuronate + H+ + ibuprofen-S  (cytosol)
   Genes: 766143.3.1950_56.peg

103. Indomethacin Glucuronide beta-glucuronidase
   H2O + Indomethacin Glucuronide → D-glucuronate + H+ + Indomethacin  (cytosol)
   Genes: 766143.3.1950_56.peg

104. Indanyl Glucuronide M1 beta-glucuronidase
   H2O + Indanyl Glucuronide M1 → D-glucuronate + H+ + Indinavir  (cytosol)
   Genes: 766143.3.1950_56.peg

105. Isosorbide 5-Mononitrate 2-Beta-D-Glucuronide beta-glucuronidase
   H2O + Isosorbide 5-Mononitrate 2-Beta-D-Glucuronide → D-glucuronate + Isosorbide 5-Mononitrate  (cytosol)
   Genes: 766143.3.1950_56.peg

106. Ketoprofen Glucuronide beta-glucuronidase
   H2O + Ketoprofen Glucuronide → D-glucuronate + H+ + Ketoprofen (2-(3-Benzoylphenyl)Propionic Acid)  (cytosol)
   Genes: 766143.3.1950_56.peg

107. Losartan-N1-glucuronide beta-glucuronidase
   H2O + Losartan-N1-glucuronide → D-glucuronate + H+ + Losartan  (cytosol)
   Genes: 766143.3.1950_56.peg

108. Losartan-M4 (glucuronide derivative) beta-glucuronidase
   H2O + Losartan-M4 (glucuronide derivative) → D-glucuronate + H+ + Losartan-E3174/ losartan-M6  (cytosol)
   Genes: 766143.3.1950_56.peg

109. Losartan-N2-glucuronide / Losartan-M7 beta-glucuronidase
   H2O + Losartan-N2-glucuronide / Losartan-M7 → D-glucuronate + H+ + Losartan  (cytosol)
   Genes: 766143.3.1950_56.peg

110. Midazolam-glucuronide beta-glucuronidase
   H2O + Midazolam-Glucuronide → D-glucuronate + H+ + Midazolam  (cytosol)
   Genes: 766143.3.1950_56.peg

111. Midazolam Glucuronide beta-glucuronidase
   H2O + Midazolam Glucuronide → D-glucuronate + Midazolam  (cytosol)
   Genes: 766143.3.1950_56.peg

112. Misonidazole Glucuronide beta-glucuronidase
   H2O + Misonidazole Glucuronide → D-glucuronate + Misonidazole  (cytosol)
   Genes: 766143.3.1950_56.peg

113. Morphine 3-Glucuronide beta-glucuronidase
   H2O + Morphine 3-Glucuronide → D-glucuronate + H+ + Morphine  (cytosol)
   Genes: 766143.3.1950_56.peg

114. Morphine 6-Glucuronide beta-glucuronidase
   H2O + Morphine 6-Glucuronide → D-glucuronate + H+ + Morphine  (cytosol)
   Genes: 766143.3.1950_56.peg

115. Metronidazole Beta-D-Glucuronide beta-glucuronidase
   H2O + Metronidazole Beta-D-Glucuronide → D-glucuronate + Metronidazole  (cytosol)
   Genes: 766143.3.1950_56.peg

116. Nisoldipine (M5) Glucuronide beta-glucuronidase
   H2O + Nisoldipine (M5) Glucuronide → D-glucuronate + H+ + Nisoldipine (M5)  (cytosol)
   Genes: 766143.3.1950_56.peg

117. Norverapamil Glucuronide beta-glucuronidase
   H2O + H+ + Norverapamil Glucuronide → D-glucuronate + Norverapamil  (cytosol)
   Genes: 766143.3.1950_56.peg

118. beta-glucuronidase reaction product export Norverapamil, periplasmatic
   Norverapamil [cytosol] → Norverapamil [periplasm]

119. Nitrazepam Microbiota nitroreduction, periplasmatic
   3 H+ [periplasm] + 3 NADPH [cytosol] + Nitrazepam, Benzalin, Neozepam [periplasm] ⇌ 7-Amino Nitrozepam [periplasm] + 2 H2O [periplasm] + 3 NADP+ [cytosol]

120. N-Hydroxylated Phenacetin Glucuronide beta-glucuronidase
   N-Hydroxylated Phenacetin Glucuronide + H2O → N-Hydroxylated Phenacetin + D-glucuronate  (cytosol)
   Genes: 766143.3.1950_56.peg

121. O-Desmethylepigalantamine Glucuronide beta-glucuronidase
   H2O + O-Desmethylepigalantamine Glucuronide → D-glucuronate + O-Desmethylepigalantamine  (cytosol)
   Genes: 766143.3.1950_56.peg

122. O-Desmethylgalantamine Glucuronide beta-glucuronidase
   H2O + O-Desmethylgalantamine Glucuronide → D-glucuronate + O-Desmethylgalantamine  (cytosol)
   Genes: 766143.3.1950_56.peg

123. Etravarine Monohydroxylated Glucuronide (M7) beta-glucuronidase
   H2O + Etravarine Monohydroxylated Glucuronide (M7) → D-glucuronate + H+ + Etravarine Monohydroxylated (M1, M2, M3)  (cytosol)
   Genes: 766143.3.1950_56.peg

124. Phenobarbital O-Glucuronide beta-glucuronidase
   H2O + Phenobarbital O-Glucuronide → D-glucuronate + P-Hydroxyphenobarbital  (cytosol)
   Genes: 766143.3.1950_56.peg

125. 3-(3-Hydroxyphenyl)Propionate Glucuronide beta-glucuronidase
   H2O + 3-(3-Hydroxyphenyl)Propionate Glucuronide → D-glucuronate + p-hydroxyphenylpropionic acid  (cytosol)
   Genes: 766143.3.1950_56.peg

126. Phenacetin Glucuronide beta-glucuronidase
   H2O + Phenacetin Glucuronide → N-Hydroxylated Phenacetin + D-glucuronate  (cytosol)
   Genes: 766143.3.1950_56.peg

127. Probenecid Acyl Beta-D-Glucuronide beta-glucuronidase
   H2O + Probenecid Acyl Beta-D-Glucuronide → D-glucuronate + H+ + Probenecid  (cytosol)
   Genes: 766143.3.1950_56.peg

128. Prontosil Glucuronide beta-glucuronidase
   H2O + Prontosil Glucuronide → D-glucuronate + Prontosil  (cytosol)
   Genes: 766143.3.1950_56.peg

129. Propranolol Glucuronide beta-glucuronidase
   H2O + Propranolol Glucuronide → D-glucuronate + Propranolol  (cytosol)
   Genes: 766143.3.1950_56.peg

130. Paroxetine Mii Glucuronide beta-glucuronidase
   H2O + Paroxetine Mii Glucuronide → D-glucuronate + H+ + Paroxetine Mii  (cytosol)
   Genes: 766143.3.1950_56.peg

131. Paroxetine Mi Glucuronide beta-glucuronidase
   H2O + Paroxetine Mi Glucuronide → D-glucuronate + H+ + Paroxetine Mi  (cytosol)
   Genes: 766143.3.1950_56.peg

132. pitavastatin-glucuronide beta-glucuronidase
   2 H2O + pitavastatin-glucuronide → 2 D-glucuronate + 2 H+ + pitavastatin  (cytosol)
   Genes: 766143.3.1950_56.peg

133. pravastatin glucuronide beta-glucuronidase
   H2O + pravastatin glucuronide → D-glucuronate + pravastatin  (cytosol)
   Genes: 766143.3.1950_56.peg

134. Lactam N-Glucuronide Of R406 beta-glucuronidase
   H2O + Lactam N-Glucuronide Of R406 → D-glucuronate + H+ + R406  (cytosol)
   Genes: 766143.3.1950_56.peg

135. Glucuronide R529 beta-glucuronidase
   H2O + Glucuronide R529 → D-glucuronate + H+ + R529  (cytosol)
   Genes: 766143.3.1950_56.peg

136. Regorafenib-glucuronide beta-glucuronidase
   H2O + regorafenib-N-ß-glucuronide → D-glucuronate + H+ + Regorafenib  (cytosol)
   Genes: 766143.3.1950_56.peg

137. Repaglinide Acyl-Beta-D-Glucuronide beta-glucuronidase
   H2O + Repaglinide Acyl-Beta-D-Glucuronide → D-glucuronate + H+ + Repaglinide  (cytosol)
   Genes: 766143.3.1950_56.peg

138. SKF 104557 Carbamyl Glucuronide beta-glucuronidase
   H2O + SKF 104557 Carbamyl Glucuronide → CO2 + D-glucuronate + H+ + SKF 104557 (N-Despropyl Ropinirole)  (cytosol)
   Genes: 766143.3.1950_56.peg

139. SKF 96990 Glucuronide beta-glucuronidase
   H2O + SKF 96990 Glucuronide → D-glucuronate + SKF 96990  (cytosol)
   Genes: 766143.3.1950_56.peg

140. SKF 89124 Glucuronide beta-glucuronidase
   H2O + SKF 89124 Glucuronide → D-glucuronate + Hydroxy Ropinirole  (cytosol)
   Genes: 766143.3.1950_56.peg

141. rosuvastatin-glucuronide beta-glucuronidase
   2 H2O + rosuvastatin-glucuronide → 2 D-glucuronate + 2 H+ + rosuvastatin  (cytosol)
   Genes: 766143.3.1950_56.peg

142. R-6-Hydroxywarfarin Glucuronate beta-glucuronidase
   R-6-Hydroxywarfarin Glucuronate + H2O → R-6-Hydroxywarfarin + D-glucuronate + 2 H+  (cytosol)
   Genes: 766143.3.1950_56.peg

143. R-7-Hydroxy Warfarin Glucuronate beta-glucuronidase
   R-7-Hydroxy Warfarin Glucuronate + H2O → R-7-Hydroxywarfarin + D-glucuronate + 2 H+  (cytosol)
   Genes: 766143.3.1950_56.peg

144. R-8-Hydroxywarfarin Glucuronate beta-glucuronidase
   R-8-Hydroxywarfarin Glucuronate + H2O → R-8-Hydroxywarfarin + D-glucuronate + 2 H+  (cytosol)
   Genes: 766143.3.1950_56.peg

145. SCH 488128 beta-glucuronidase
   H2O + SCH 488128 → Ezetimibe + D-glucuronate  (cytosol)
   Genes: 766143.3.1950_56.peg

146. SCH 57871 Glucuronide beta-glucuronidase
   H2O + SCH 57871 Glucuronide → D-glucuronate + SCH 57871  (cytosol)
   Genes: 766143.3.1950_56.peg

147. Selenate reductase (2-demethylmenaquinone), periplasmatic
   2-Demethylmenaquinol 8 [cytosol] + selenate [periplasm] → 2-Demethylmenaquinone 8 [cytosol] + H2O [periplasm] + selenite [periplasm]

148. Selenate reductase (Menaquinol), periplasmatic
   Menaquinol 8 [cytosol] + selenate [periplasm] → H2O [periplasm] + Menaquinone 8 [cytosol] + selenite [periplasm]

149. Nw 1689 Acyl Glucuronide beta-glucuronidase
   H2O + Nw 1689 Acyl Glucuronide → D-glucuronate + H+ + Nw 1689 (N-Dealkylated Safinamide)  (cytosol)
   Genes: 766143.3.1950_56.peg

150. Sulfathiazole Glucuronide beta-glucuronidase
   H2O + Sulfathiazole Glucuronide → D-glucuronate + Sulfathiazole  (cytosol)
   Genes: 766143.3.1950_56.peg

151. simvastatin-acyl-glucuronide beta-glucuronidase
   H2O + simvastatin-acyl-glucuronide → D-glucuronate + H+ + simvastatin dihydroxy acid form  (cytosol)
   Genes: 766143.3.1950_56.peg

152. 2-Sulfamoylacetylphenol Glucuronide beta-glucuronidase
   H2O + 2-Sulfamoylacetylphenol Glucuronide → D-glucuronate + H+ + 2-Sulfamoylacetylphenol  (cytosol)
   Genes: 766143.3.1950_56.peg

153. SN38 glucuronide beta-glucuronidase
   H2O + SN38 glucuronide → D-glucuronate + H+ + SN-38  (cytosol)
   Genes: 766143.3.1950_56.peg

154. Sulfinpyrazone Glucuronide beta-glucuronidase
   H2O + Sulfinpyrazone Glucuronide → D-glucuronate + Sulfinpyrazone  (cytosol)
   Genes: 766143.3.1950_56.peg

155. Sulfinpyrazone Sulfone Glucuronide beta-glucuronidase
   H2O + Sulfinpyrazone Sulfone Glucuronide → D-glucuronate + Sulfinpyrazone Sulfone  (cytosol)
   Genes: 766143.3.1950_56.peg

156. Sitagliptin M3 (Ether Glucuronide Conjugate Of A Hydroxylated Derivative) beta-glucuronidase
   H2O + Sitagliptin M3 (Ether Glucuronide Conjugate Of A Hydroxylated Derivative) → D-glucuronate + Sitagliptin  (cytosol)
   Genes: 766143.3.1950_56.peg

157. Sitagliptin M4 (N-Carbomyl Glucuronide Conjugate) beta-glucuronidase
   H2O + H+ + Sitagliptin M4 (N-Carbomyl Glucuronide Conjugate) → CO2 + D-glucuronate + Sitagliptin  (cytosol)
   Genes: 766143.3.1950_56.peg

158. S-4-Hydroxywarfarin Glucuronate beta-glucuronidase
   S-4-Hydroxywarfarin Glucuronate + H2O → S-4-Hydroxywarfarin + D-glucuronate + 2 H+  (cytosol)
   Genes: 766143.3.1950_56.peg

159. S-6-Hydroxywarfarin Glucuronate beta-glucuronidase
   S-6-Hydroxywarfarin Glucuronate + H2O → S-6-Hydroxywarfarin + D-glucuronate + 2 H+  (cytosol)
   Genes: 766143.3.1950_56.peg

160. N-(2-Methyl-3-Chlorophenyl)-Anthranilic Acid beta-glucuronidase
   H2O + N-(2-Methyl-3-Chlorophenyl)-Anthranilic Acid → D-glucuronate + H+ + Tolfenamic Acid  (cytosol)
   Genes: 766143.3.1950_56.peg

161. Troglitazone Glucuronide beta-glucuronidase
   H2O + Troglitazone Glucuronide → D-glucuronate + Troglitazone  (cytosol)
   Genes: 766143.3.1950_56.peg

162. NAD(P) transhydrogenase, periplasmatic, EC 1.6.1.1
   2 H+ [periplasm] + NADH [cytosol] + NADP+ [cytosol] → 2 H+ [cytosol] + NAD+ [cytosol] + NADPH [cytosol]

163. N-(2-Hydroxymethyl-3-Chlorophenyl)-Anthranilic Acid beta-glucuronidase
   H2O + N-(2-Hydroxymethyl-3-Chlorophenyl)-Anthranilic Acid → D-glucuronate + H+ + Tolfenamic Acid 2  (cytosol)
   Genes: 766143.3.1950_56.peg

164. N-(2-Hydroxymethyl-3-Chloro-4-Hydroxyphenyl)-Anthranilic Acid beta-glucuronidase
   H2O + N-(2-Hydroxymethyl-3-Chloro-4-Hydroxyphenyl)-Anthranilic Acid → D-glucuronate + H+ + Tolfenamic Acid 2A  (cytosol)
   Genes: 766143.3.1950_56.peg

165. N-(2-Formyl-3-Chlorophenyl) Anthranilic Acid beta-glucuronidase
   H2O + N-(2-Formyl-3-Chlorophenyl) Anthranilic Acid → D-glucuronate + H+ + Tolfenamic Acid 3  (cytosol)
   Genes: 766143.3.1950_56.peg

166. Tolfenamic Acid M4A beta-glucuronidase
   H2O + Tolfenamic Acid M4A → D-glucuronate + H+ + Tolfenamic Acid 1A  (cytosol)
   Genes: 766143.3.1950_56.peg

167. N-(2-Methyl-3- Chloro-4-Hydroxyphenyl)-Anthranilic Acid beta-glucuronidase
   H2O + N-(2-Methyl-3- Chloro-4-Hydroxyphenyl)-Anthranilic Acid → D-glucuronate + H+ + Tolfenamic Acid 1A  (cytosol)
   Genes: 766143.3.1950_56.peg

168. Tolfenamic Acid M5A beta-glucuronidase
   H2O + Tolfenamic Acid M5A → D-glucuronate + Tolfenamic Acid 1B  (cytosol)
   Genes: 766143.3.1950_56.peg

169. Tolfenamic Acid M5B beta-glucuronidase
   H2O + Tolfenamic Acid M5B → D-glucuronate + N-(2-Methyl-3-Chloro-5-Hydroxyphenyl)-Anthranilic Acid  (cytosol)
   Genes: 766143.3.1950_56.peg

170. N-(2-Methyl-3-Chloro-5-Hydroxyphenyl)-Anthranilic Acid beta-glucuronidase
   H2O + N-(2-Methyl-3-Chloro-5-Hydroxyphenyl)-Anthranilic Acid → D-glucuronate + H+ + Tolfenamic Acid 1B  (cytosol)
   Genes: 766143.3.1950_56.peg

171. N-(2-Carboxy-3-Chlorophenyl)-Anthranilic Acid beta-glucuronidase
   H2O + N-(2-Carboxy-3-Chlorophenyl)-Anthranilic Acid → D-glucuronate + H+ + Tolfenamic Acid 4  (cytosol)
   Genes: 766143.3.1950_56.peg

172. N-(2-Methyl-3-Chloro-4-Metoxyphenyl)-Anthranilic Acid beta-glucuronidase
   H2O + N-(2-Methyl-3-Chloro-4-Metoxyphenyl)-Anthranilic Acid → D-glucuronate + H+ + Tolfenamic Acid 1X  (cytosol)
   Genes: 766143.3.1950_56.peg

173. Telmisartan Glucuronide beta-glucuronidase
   H2O + Telmisartan Glucuronide → D-glucuronate + H+ + Telmisartan  (cytosol)
   Genes: 766143.3.1950_56.peg

174. Tolcapone N-Acetyl Amino Glucuronide beta-glucuronidase
   H2O + Tolcapone N-Acetyl Amino Glucuronide → D-glucuronate + Tolcapone N-Acetyl Amino Metabolite  (cytosol)
   Genes: 766143.3.1950_56.peg

175. Tolcapone Amine Glucuronide beta-glucuronidase
   H2O + Tolcapone Amine Glucuronide → D-glucuronate + Tolcapone Amine Derivative  (cytosol)
   Genes: 766143.3.1950_56.peg

176. Tolcapone 3-Beta-D-Glucuronide beta-glucuronidase
   H2O + Tolcapone 3-Beta-D-Glucuronide → D-glucuronate + Tolcapone  (cytosol)
   Genes: 766143.3.1950_56.peg

177. Tempol 1-O-Glucuronide And 4-O-Glucoside beta-glucuronidase
   H2O + Tempol 1-O-Glucuronide And 4-O-Glucoside → D-glucuronate + H+ + Tempol 4-O-Glucoside  (cytosol)
   Genes: 766143.3.1950_56.peg

178. Tempol 4-O-Glucuronide beta-glucuronidase
   H2O + Tempol 4-O-Glucuronide → D-glucuronate + H+ + Tempol Hydroxylamine  (cytosol)
   Genes: 766143.3.1950_56.peg

179. thiomethyl-sulphoxide-acetaminophen-glucuronide beta-glucuronidase
   H2O + thiomethyl-sulphoxide-acetaminophen-glucuronide → D-glucuronate + thiomethyl-sulphoxide-conjugate-acetaminophen  (cytosol)
   Genes: 766143.3.1950_56.peg

180. Eltrombopag M3 (Glucuronide Conjugate) beta-glucuronidase
   2 S-Adenosyl-L-homocysteine + Eltrombopag M3 (Glucuronide Conjugate) + 4 H+ + 2 NADH → 2 S-Adenosyl-L-methionine + D-glucuronate + 2 NAD+ + Sb-611855 (Intermediate Of M3)  (cytosol)
   Genes: 766143.3.1950_56.peg

181. glucuronide-conjugate of 3-methoxy-acetaminophen beta-glucuronidase
   S-Adenosyl-L-methionine + glucuronide-conjugate of 3-methoxy-acetaminophen + H2O → 3-methoxy-acetaminophen + S-Adenosyl-L-homocysteine + D-glucuronate + H+  (cytosol)
   Genes: 766143.3.1950_56.peg

Genes: 766143.3.1950_56.peg, 766143.3.1112_36.peg, 766143.3.2369_36.peg